Cardiolipin Biosynthesis CL(13:0/i-13:0/i-14:0/a-25:0) (PW273449)

Organism: Mus musculus
Category: Metabolic
Propagated by homology from PW198949

Summary:
Cardiolipin (CL) is an important component of the inner mitochondrial membrane where it constitutes about 20% of the total lipid composition. It is essential for the optimal function of numerous enzymes that are involved in mitochondrial energy metabolism (Wikipedia). Cardiolipin biosynthesis occurs mainly in the mitochondria, but there also exists an alternative synthesis route for CDP-diacylglycerol that takes place in the endoplasmic reticulum. This second route may supplement this pathway. All membrane-localized enzymes are coloured dark green in the image. First, dihydroxyacetone phosphate (or glycerone phosphate) from glycolysis is used by the cytosolic enzyme glycerol-3-phosphate dehydrogenase [NAD(+)] to synthesize sn-glycerol 3-phosphate. Second, the mitochondrial outer membrane enzyme glycerol-3-phosphate acyltransferase esterifies an acyl-group to the sn-1 position of sn-glycerol 3-phosphate to form 1-acyl-sn-glycerol 3-phosphate (lysophosphatidic acid or LPA). Third, the enzyme 1-acyl-sn-glycerol-3-phosphate acyltransferase converts LPA into phosphatidic acid (PA or 1,2-diacyl-sn-glycerol 3-phosphate) by esterifying an acyl-group to the sn-2 position of the glycerol backbone. PA is then transferred to the inner mitochondrial membrane to continue cardiolipin synthesis. Fourth, magnesium-dependent phosphatidate cytidylyltransferase catalyzes the conversion of PA into CDP-diacylglycerol. Fifth, CDP-diacylglycerol--glycerol-3-phosphate 3-phosphatidyltransferase synthesizes phosphatidylglycerophosphate (PGP). Sixth, phosphatidylglycerophosphatase and protein-tyrosine phosphatase dephosphorylates PGP to form phosphatidylglycerol (PG). Last, cardiolipin synthase catalyzes the synthesis of cardiolipin by transferring a phosphatidyl group from a second CDP-diacylglycerol to PG. It requires a divalent metal cation cofactor.

Proteins:
Glycerol-3-phosphate dehydrogenase [NAD(+)], cytoplasmic (Gpd1, P13707); Glycerol-3-phosphate dehydrogenase [NAD(+)], cytoplasmic (Gpd1, Q5DTS5); 1-Acyl-sn-glycerol-3-phosphate acyltransferase epsilon (Agpat5, Q9D1E8); 1-acyl-sn-glycerol-3-phosphate acyltransferase epsilon (Agpat5, Q8CGN6); Phosphatidate cytidylyltransferase 2 (Cds2, Q99L43); Phosphatidate cytidylyltransferase 2 (Cds2, Q6NSU1); CDP-diacylglycerol--glycerol-3-phosphate 3-phosphatidyltransferase, mitochondrial (Pgs1, Q8BHF7); CDP-diacylglycerol--glycerol-3-phosphate 3-phosphatidyltransferase, mitochondrial (Pgs1, Q8R4R7); Phosphatidylglycerophosphatase and protein-tyrosine phosphatase 1 (Ptpmt1, Q66GT5); Phosphatidylglycerophosphatase and protein-tyrosine phosphatase 1 (Ptpmt1, Q9D622); Glycerol-3-phosphate acyltransferase; Cardiolipin synthase

Genes in the diagram:
Gpam, Crls1

Metabolites:
CDP-DG(i-14:0/a-25:0); Coenzyme A; Cytidine monophosphate; Cytidine triphosphate; Dihydroxyacetone phosphate; Glycerol 3-phosphate; Hydrogen Ion; Isotridecanoyl-CoA; NAD; NADH; PG(16:0/16:0); Phosphate; Pyrophosphate; Tridecanoyl-CoA; Water

Reactions among these elements:
1. Dihydroxyacetone phosphate + NADH => Glycerol 3-phosphate + NAD; catalysed by Glycerol-3-phosphate dehydrogenase [NAD(+)], cytoplasmic (Gpd1)